# De Novo Triacylglycerol Biosynthesis TG(8:0/10:0/i-14:0) (SMP0037158, PW038061)

Organism: Homo sapiens
Category: Metabolic

## Description
A triglyceride (TG, triacylglycerol, TAG, or triacylglyceride) is an ester derived from glycerol and three fatty acids. Triglycerides are the main constituents of body fat in humans and other animals, as well as vegetable fat. They are also present in the blood to enable the bidirectional transference of adipose fat and blood glucose from the liver, and are a major component of human skin oils. (Wikipedia) De novo biosynthesis of triglycerides is also known as the phosphatidic acid pathway, and it is mainly associated with the liver and adipose tissue. All membrane-localized enzymes are coloured dark green in the image. First, dihydroxyacetone phosphate (or glycerone phosphate) from glycolysis is used by the cytosolic enzyme glycerol-3-phosphate dehydrogenase [NAD(+)] to synthesize sn-glycerol 3-phosphate. Second, the mitochondrial outer membrane enzyme glycerol-3-phosphate acyltransferase esterifies an acyl-group to the sn-1 position of sn-glycerol 3-phosphate to form 1-acyl-sn-glycerol 3-phosphate (lysophosphatidic acid or LPA). The next three steps are localized to the endoplasmic reticulum membrane. The enzyme 1-acyl-sn-glycerol-3-phosphate acyltransferase converts LPA into phosphatidic acid (1,2-diacyl-sn-glycerol 3-phosphate) by esterifying an acyl-group to the sn-2 position of the glycerol backbone. Next, magnesium-dependent phosphatidate phosphatase catalyzes the conversion of phosphatidic acid into diacylglycerol. Last, the enzyme diacylglycerol O-acyltransferase synthesizes triacylglycerol from diacylglycerol and a fatty acyl-CoA.

## Steps
1. NADH + Dihydroxyacetone phosphate + Hydrogen Ion => NAD + Glycerol 3-phosphate; catalysed by Glycerol-3-phosphate dehydrogenase [NAD(+)], cytoplasmic (GPD1)
2. Octanoyl-CoA + Glycerol 3-phosphate => Coenzyme A + LPA(8:0/0:0); catalysed by Glycerol-3-phosphate acyltransferase 1, mitochondrial (GPAM)
3. LPA(8:0/0:0) + Decanoyl-CoA => Coenzyme A + PA(8:0/10:0); catalysed by 1-acyl-sn-glycerol-3-phosphate acyltransferase alpha (AGPAT1)
4. Water + PA(8:0/10:0) => Phosphate + DG(8:0/10:0/0:0); catalysed by Phosphatidate phosphatase LPIN1 (LPIN1)
5. Isotetradecanoyl-CoA + DG(8:0/10:0/0:0) => Coenzyme A + TG(8:0/10:0/i-14:0); catalysed by Diacylglycerol O-acyltransferase 1 (DGAT1)

## Linked pathways
Glycolysis via Dihydroxyacetone phosphate

## Proteins
Glycerol-3-phosphate acyltransferase 1, mitochondrial (GPAM, Q9HCL2); Glycerol-3-phosphate dehydrogenase [NAD(+)], cytoplasmic (GPD1, P21695); 1-acyl-sn-glycerol-3-phosphate acyltransferase alpha (AGPAT1, Q99943); Diacylglycerol O-acyltransferase 1 (DGAT1, O75907); Phosphatidate phosphatase LPIN1 (LPIN1, Q14693)

## Metabolites
Coenzyme A; DG(8:0/10:0/0:0); Decanoyl-CoA; Dihydroxyacetone phosphate; Glycerol 3-phosphate; Hydrogen Ion; Isotetradecanoyl-CoA; LPA(8:0/0:0); NAD; NADH; Octanoyl-CoA; PA(8:0/10:0); Phosphate; TG(8:0/10:0/i-14:0); Water

## References
PMID 18238778, PMID 21873652, PMID 16214399, PMID 8944226, PMID 24549054, PMID 7772607, PMID 14702039, PMID 17974005